Phenylalanine, tyrosine and tryptophan biosynthesis in Beijerinckia indica subsp. indica (strain ATCC 9039 / DSM 1715 / NCIB 8712)
Subsystem of Path2Models BMID000000140532, a genome-scale metabolic model of Beijerinckia indica subsp. indica (strain ATCC 9039 / DSM 1715 / NCIB 8712). It holds 32 reactions and 20 genes.
The model assigns no subsystems; reactions are grouped by the KEGG pathway of their KEGG reaction, so a group may be only a fragment of its pathway. Arrows are two-way because the pipeline did not curate directions.

1. L-serine hydro-lyase [adding 1-C-(indol-3-yl)glycerol 3-phosphate; L-tryptophan and glyceraldehyde-3-phosphate-forming], EC 4.2.1.20
   H2O + D-glyceraldehyde 3-phosphate + L-tryptophan zwitterion <=> L-serine + (1S,2R)-1-C-(indol-3-yl)glycerol 3-phosphate(2-)  (intracellular)
   Genes: Bind_1988 or Bind_1990

2. (1S,2R)-1-C-(indol-3-yl)glycerol 3-phosphate D-glyceraldehyde-3-phosphate-lyase, EC 4.1.2.8, 4.2.1.20
   indole + D-glyceraldehyde 3-phosphate <=> (1S,2R)-1-C-(indol-3-yl)glycerol 3-phosphate(2-)  (intracellular)
   Genes: Bind_1988

3. 1-(2-Carboxyphenylamino)-1-deoxy-D-ribulose-5-phosphate carboxy-lyase(cyclizing), EC 4.1.1.48
   H(+) + 1-(2-carboxylatophenylamino)-1-deoxy-D-ribulose 5-phosphate(3-) <=> CO(2) + H2O + (1S,2R)-1-C-(indol-3-yl)glycerol 3-phosphate(2-)  (intracellular)
   Genes: Bind_1416

4. prephenate hydro-lyase (decarboxylating; phenylpyruvate-forming), EC 1.3.1.12, 4.2.1.51, 4.2.1.91
   H(+) + prephenate <=> CO(2) + H2O + keto-phenylpyruvate  (intracellular)
   Genes: Bind_3356

5. L-arogenate hydro-lyase (decarboxylating; L-phenylalanine-forming), EC 4.2.1.51, 4.2.1.91
   H(+) + L-arogenate(1-) <=> CO(2) + H2O + L-phenylalanine  (intracellular)
   Genes: Bind_3356

6. Prephenate:NAD+ oxidoreductase(decarboxylating), EC 1.3.1.12, 1.3.1.43, 1.3.1.52
   prephenate + NAD(+) <=> NADH(2-) + CO(2) + 3-(4-hydroxyphenyl)pyruvate  (intracellular)
   Genes: Bind_0308

7. L-tyrosine:2-oxoglutarate aminotransferase, EC 2.6.1.1, 2.6.1.5, 2.6.1.57, 2.6.1.9
   2-oxoglutarate + L-tyrosine zwitterion <=> 3-(4-hydroxyphenyl)pyruvate + L-glutamate  (intracellular)
   Genes: Bind_0079 or Bind_0307 or Bind_3600

8. Prephenate:NADP+ oxidoreductase(decarboxylating), EC 1.3.1.13, 1.3.1.43
   CO(2) + 3-(4-hydroxyphenyl)pyruvate + NADPH <=> NADP(+) + prephenate  (intracellular)
   Genes: Bind_0308

9. Shikimate:NADP+ 3-oxidoreductase, EC 1.1.1.25, 1.1.1.282
   H(+) + NADPH + 3-Dehydroshikimate <=> NADP(+) + shikimate  (intracellular)
   Genes: Bind_0104 or Bind_3294 or Bind_3572

10. L-arogenate:NADP+ oxidoreductase, EC 1.3.1.43, 1.3.1.78, 1.3.1.79
   CO(2) + NADPH + L-tyrosine zwitterion <=> NADP(+) + L-arogenate(1-)  (intracellular)
   Genes: Bind_0308

11. L-arogenate:2-oxoglutarate aminotransferase, EC 2.6.1.57, 2.6.1.78
   oxaloacetate + L-arogenate(1-) <=> L-aspartate(1-) + prephenate  (intracellular)
   Genes: Bind_3600

12. L-arogenate:2-oxoglutarate aminotransferase, EC 2.6.1.79
   2-oxoglutarate + L-arogenate(1-) <=> prephenate + L-glutamate  (intracellular)
   Genes: Bind_3600

13. L-Phenylalanine:2-oxoglutarate aminotransferase, EC 2.6.1.1, 2.6.1.24, 2.6.1.42, 2.6.1.5, 2.6.1.57, 2.6.1.58, 2.6.1.60, 2.6.1.7, 2.6.1.9
   2-oxoglutarate + L-phenylalanine <=> keto-phenylpyruvate + L-glutamate  (intracellular)
   Genes: Bind_3600 or Bind_0307 or Bind_0079

14. Chorismate pyruvate-lyase (amino-accepting), EC 4.1.3.27
   H(+) + anthranilate + pyruvate + L-glutamate <=> chorismate(2-) + L-glutamine zwitterion  (intracellular)
   Genes: Bind_1445 or Bind_1448

15. 5-O-(1-Carboxyvinyl)-3-phosphoshikimate phosphate-lyase (chorismate-forming), EC 4.2.3.5
   chorismate(2-) + phosphate <=> 5-O-(1-carboxylatovinyl)-3-phosphonatoshikimate  (intracellular)
   Genes: Bind_1868

16. Phosphoenolpyruvate:3-phosphoshikimate 5-O-(1-carboxyvinyl)-transferase, EC 2.5.1.19
   3-phosphoshikimate + phosphoenolpyruvate <=> 5-O-(1-carboxylatovinyl)-3-phosphonatoshikimate + phosphate  (intracellular)
   Genes: Bind_1630

17. chorismate pyruvate-lyase (amino-accepting; anthranilate-forming), EC 4.1.3.27
   H(+) + anthranilate + H2O + pyruvate <=> NH4(+) + chorismate(2-)  (intracellular)
   Genes: Bind_1445 or Bind_1448

18. L-phenylalanine:NAD+ oxidoreductase (deaminating), EC 1.4.1.20, 1.4.1.9
   H2O + NAD(+) + L-phenylalanine <=> H(+) + NADH(2-) + NH4(+) + keto-phenylpyruvate  (intracellular)
   Genes: Bind_0079 or Bind_0307 or Bind_3600

19. L-arogenate:NAD+ oxidoreductase, EC 1.3.1.43, 1.3.1.79
   NADH(2-) + CO(2) + L-tyrosine zwitterion <=> L-arogenate(1-) + NAD(+)  (intracellular)
   Genes: Bind_0308

20. shikimate:NAD+ 3-oxidoreductase, EC 1.1.1.-, 1.1.1.25, 1.1.1.282
   H(+) + NADH(2-) + 3-Dehydroshikimate <=> shikimate + NAD(+)  (intracellular)
   Genes: Bind_0104 or Bind_3294 or Bind_3572

21. ATP:shikimate 3-phosphotransferase, EC 2.7.1.71
   H(+) + 3-phosphoshikimate + ADP <=> ATP + shikimate  (intracellular)
   Genes: Bind_0354

22. Shikimate:pyrroloquinoline-quinone 3-oxidoreductase, EC 1.1.5.8, 1.1.99.25
   3-Dehydroshikimate + pyrroloquinoline quinol(3-) <=> pyrroloquinoline quinone + shikimate  (intracellular)
   Genes: Bind_0104 or Bind_3294 or Bind_3572

23. L-Phenylalanine:oxygen oxidoreductase (deaminating), EC 1.4.3.2
   H2O + dioxygen + L-phenylalanine <=> NH4(+) + keto-phenylpyruvate + hydrogen peroxide  (intracellular)
   Genes: Bind_0079 or Bind_0307 or Bind_3600

24. L-Tyrosine:oxygen oxidoreductase (deaminating), EC 1.4.3.2
   H(+) + H2O + dioxygen + L-tyrosine zwitterion <=> H(+) + NH4(+) + 3-(4-hydroxyphenyl)pyruvate + hydrogen peroxide  (intracellular)
   Genes: Bind_0079 or Bind_0307 or Bind_3600

25. L-tyrosine:pyruvate aminotransferase, EC 2.6.1.58
   pyruvate + L-tyrosine zwitterion <=> 3-(4-hydroxyphenyl)pyruvate + L-alanine zwitterion  (intracellular)
   Genes: Bind_0079 or Bind_0307 or Bind_3600

26. L-phenylalanine:pyruvate aminotransferase, EC 2.6.1.58
   pyruvate + L-phenylalanine <=> keto-phenylpyruvate + L-alanine zwitterion  (intracellular)
   Genes: Bind_0079 or Bind_0307 or Bind_3600

27. L-serine hydro-lyase (adding indole; L-tryptophan-forming), EC 4.2.1.122, 4.2.1.20
   H2O + L-tryptophan zwitterion <=> indole + L-serine  (intracellular)
   Genes: Bind_1990 or Bind_1988

28. Phosphoenolpyruvate:D-erythrose-4-phosphate C-(1-carboxyvinyl)transferase (phosphate hydrolysing, 2-carboxy-2-oxoethyl-forming), EC 2.5.1.54, 4.1.2.15
   H2O + D-erythrose 4-phosphate(2-) + phosphoenolpyruvate <=> 7-phospho-2-dehydro-3-deoxy-D-arabino-heptonate + phosphate  (intracellular)
   Genes: Bind_0751

29. 2-Dehydro-3-deoxy-D-arabino-heptonate 7-phosphate phosphate-lyase (cyclyzing), EC 4.2.3.4, 4.6.1.3
   (-)-3-dehydroquinate + phosphate <=> 7-phospho-2-dehydro-3-deoxy-D-arabino-heptonate  (intracellular)
   Genes: Bind_0354

30. N-(5-Phospho-D-ribosyl)anthranilate:pyrophosphate phosphoribosyl-transferase, EC 2.4.2.18
   anthranilate + 5-phosphoribosyl diphosphate <=> diphosphate(3-) + N-(5-phosphonato-beta-D-ribosyl)anthranilate  (intracellular)
   Genes: Bind_1444

31. N-(5-Phospho-beta-D-ribosyl)anthranilate ketol-isomerase, EC 5.3.1.24
   N-(5-phosphonato-beta-D-ribosyl)anthranilate <=> 1-(2-carboxylatophenylamino)-1-deoxy-D-ribulose 5-phosphate(3-)  (intracellular)
   Genes: Bind_2926

32. 3-Dehydroquinate hydro-lyase, EC 4.2.1.10
   H2O + 3-Dehydroshikimate <=> (-)-3-dehydroquinate  (intracellular)
   Genes: Bind_2125